One subsystem of Product (YiannisVasilas/Project), a genome-scale metabolic model of an organism or community that the file does not name: 4 reactions and 13 genes.
The model file names no subsystems; reactions are grouped by the subsystem or pathway that their identifiers have in BiGG, VMH, KEGG or MetaCyc, so a group may be only a fragment of its pathway.

1. aminotransferase
   4-Aminobutanoate + 2-Oxoglutarate <-> L-Glutamate + Succinatesemialdehyde  (cytosol)
   Genes: 115_46 or 79_40 or 109_9 or 72_53 or 88_32 or 127_145

2. L-glutamine synthetase, EC 6.3.1.2
   ATP + L-Glutamate + NH3 -> ADP + L-Glutamine + H + Orthophosphate  (cytosol)
   Genes: 70_5 or 132_53 or 71_13 or 133_41 or 132_51

3. aspartyl/glutamyl-tRNA amidotransferase, EC 6.3.5.7
   ATP + L-Glutamine + L-Glutamyl-tRNA(Gln) + H2O -> ADP + Glutaminyl-tRNA + L-Glutamate + Orthophosphate  (cytosol)

4. amidophosphoribosyltransferase, EC 2.4.2.14
   L-Glutamate + Diphosphate + 5-Phosphoribosylamine <-> L-Glutamine + H2O + 5-Phospho-alpha-D-ribose1-diphosphate  (cytosol)
   Genes: 111_222 or 118_21

Genes: 70_5, 132_53, 71_13, 133_41, 132_51, 115_46, 79_40, 109_9, 72_53, 88_32, 127_145, 111_222, 118_21

Subsystem: Glutamate metabolism